One subsystem of AGORA2 Lactobacillus reuteri 100 23, a genome-scale metabolic model of Lactobacillus reuteri 100 23, version 2.01: 6 reactions and 1 gene.
Reactions are grouped by the subsystem they have in other AGORA2 strains.

- Fe2+ + Protoporphyrin → 2 proton + Protoheme in the cytoplasm. Ferrochelatase, Cytosol, encoded by LREU23DRAFT_RS03765.
- L-Glutamate 1-semialdehyde ⇌ 5-Amino-4-oxopentanoate in the cytoplasm. glutamate-1-semialdehyde aminotransferase (EC 5.4.3.8), no gene assigned.
- 2 5-Amino-4-oxopentanoate → 2 Water + proton + Porphobilinogen in the cytoplasm. Porphobilinogen Synthase (EC 4.2.1.24), no gene assigned.
- Water + 4 Porphobilinogen → Hydroxymethylbilane + 4 Ammonium in the cytoplasm. Hydroxymethylbilane Synthase (EC 2.5.1.61, 4.3.1.8), no gene assigned.
- Hydroxymethylbilane → Water + Uroporphyrinogen III in the cytoplasm. Uroporphyrinogen-Iii Synthase (EC 4.2.1.75), no gene assigned.
- 4 proton + Uroporphyrinogen III → 4 Carbon dioxide + Coproporphyrinogen III in the cytoplasm. Uroporphyrinogen Decarboxylase (Uroporphyrinogen Iii) (EC 4.1.1.37), no gene assigned.

Subsystem: Heme synthesis